A KEGG organism pathway
Organism: Leifsonia xyli subsp. xyli CTCB07 (Prokaryotes > Bacteria > Actinomycetota > Leifsonia)
Genes are placed on KEGG's reference pathway by orthology. The organism may not use every step.

Reaction sequence 1:
Step 1: beta-D-Glucose 6-phosphate => D-Glucono-1,5-lactone 6-phosphate. beta-D-Glucose 6-phosphate + NADP+ <=> D-Glucono-1,5-lactone 6-phosphate + NADPH + H+ (R02736, EC 1.1.1.363, 1.1.1.49). Catalysed by glucose-6-phosphate 1-dehydrogenase: zwf (Lxx11590). Alternatively: beta-D-Glucose 6-phosphate + NAD+ <=> D-Glucono-1,5-lactone 6-phosphate + NADH + H+ (R10907, EC 1.1.1.363). Catalysed by glucose-6-phosphate 1-dehydrogenase: zwf.
Step 2: D-Glucono-1,5-lactone 6-phosphate => 6-Phospho-D-gluconate. D-Glucono-1,5-lactone 6-phosphate + H2O <=> 6-Phospho-D-gluconate (R02035, EC 3.1.1.31). Catalysed by 6-phosphogluconolactonase: pgl (Lxx11570); 6-phosphogluconolactonase: Lxx00940.
Step 3: 6-Phospho-D-gluconate => D-Ribulose 5-phosphate. 6-Phospho-D-gluconate + NADP+ <=> D-Ribulose 5-phosphate + CO2 + NADPH + H+ (R01528, EC 1.1.1.44). Catalysed by 6-phosphogluconate dehydrogenase: gnd (Lxx00030), gnd (Lxx17380). Alternatively: 6-Phospho-D-gluconate + NAD+ <=> D-Ribulose 5-phosphate + CO2 + NADH + H+ (R10221, EC 1.1.1.343). Catalysed by 6-phosphogluconate dehydrogenase: gnd.
Step 4: D-Ribulose 5-phosphate <=> D-Xylulose 5-phosphate (R01529, EC 5.1.3.1). Catalysed by ribulose-phosphate 3-epimerase: Lxx11200.
Step 5: From the product of step 3: D-Ribulose 5-phosphate <=> D-Ribose 5-phosphate. D-Ribose 5-phosphate <=> D-Ribulose 5-phosphate (R01056, EC 5.3.1.6). Catalysed by ribose 5-phosphate isomerase B: rpiB (Lxx08770).
Step 6: D-Ribose 5-phosphate + D-Xylulose 5-phosphate <=> Sedoheptulose 7-phosphate + D-Glyceraldehyde 3-phosphate. Sedoheptulose 7-phosphate + D-Glyceraldehyde 3-phosphate <=> D-Ribose 5-phosphate + D-Xylulose 5-phosphate (R01641, EC 2.2.1.1). Catalysed by transketolase: tktA1 (Lxx11620).
Step 7: Sedoheptulose 7-phosphate + D-Glyceraldehyde 3-phosphate <=> D-Erythrose 4-phosphate + D-Fructose 6-phosphate (R08575, EC 2.2.1.2). Catalysed by transaldolase: tal2 (Lxx11610).
Step 8: D-Erythrose 4-phosphate + D-Xylulose 5-phosphate <=> D-Fructose 6-phosphate + D-Glyceraldehyde 3-phosphate. D-Fructose 6-phosphate + D-Glyceraldehyde 3-phosphate <=> D-Erythrose 4-phosphate + D-Xylulose 5-phosphate (R01067, EC 2.2.1.1). Catalysed by transketolase: tktA1.
Step 9: D-Fructose 6-phosphate <=> alpha-D-Glucose 6-phosphate. alpha-D-Glucose 6-phosphate <=> D-Fructose 6-phosphate (R13199, EC 5.3.1.9). Catalysed by glucose-6-phosphate isomerase: pgiA (Lxx11600).
Step 10: alpha-D-Glucose 6-phosphate <=> beta-D-Glucose 6-phosphate (R02739, EC 5.3.1.9). Catalysed by glucose-6-phosphate isomerase: pgiA.

Reaction sequence 2:
Step 1: alpha-D-Glucose => alpha-D-Glucose 6-phosphate. ATP + alpha-D-Glucose <=> ADP + alpha-D-Glucose 6-phosphate (R01786, EC 2.7.1.2). Catalysed by glucokinase: glkA (Lxx15430), Lxx19310. Alternatively: Polyphosphate + alpha-D-Glucose <=> Polyphosphate + alpha-D-Glucose 6-phosphate (R02189, EC 2.7.1.63). Catalysed by polyphosphate glucokinase: glk (Lxx09960).
Step 2: alpha-D-Glucose 6-phosphate <=> D-Fructose 6-phosphate. Reaction R13199 (pgiA), as in step 9 of reaction sequence 1.
Step 3: D-Fructose 6-phosphate => D-Fructose 1,6-bisphosphate. ATP + D-Fructose 6-phosphate <=> ADP + D-Fructose 1,6-bisphosphate (R00756, EC 2.7.1.11). Catalysed by ATP-dependent phosphofructokinase / diphosphate-dependent phosphofructokinase: pfkA (Lxx07530).
Step 4: D-Fructose 1,6-bisphosphate <=> Glycerone phosphate + D-Glyceraldehyde 3-phosphate (R01068, EC 4.1.2.13). Catalysed by fructose-bisphosphate aldolase, class II: fba (Lxx16680), agaY (Lxx19340).
Step 5: Glycerone phosphate <=> D-Glyceraldehyde 3-phosphate. D-Glyceraldehyde 3-phosphate <=> Glycerone phosphate (R01015, EC 5.3.1.1). Catalysed by triosephosphate isomerase (TIM): tpiA (Lxx11540).
Step 6: D-Glyceraldehyde 3-phosphate <=> 3-Phospho-D-glyceroyl phosphate. D-Glyceraldehyde 3-phosphate + Orthophosphate + NAD+ <=> 3-Phospho-D-glyceroyl phosphate + NADH + H+ (R01061, EC 1.2.1.12). Catalysed by glyceraldehyde 3-phosphate dehydrogenase (phosphorylating): gap (Lxx11520).
Step 7: 3-Phospho-D-glyceroyl phosphate <=> 3-Phospho-D-glycerate. ATP + 3-Phospho-D-glycerate <=> ADP + 3-Phospho-D-glyceroyl phosphate (R01512, EC 2.7.2.3). Catalysed by phosphoglycerate kinase: Lxx11530.
Step 8: 3-Phospho-D-glycerate <=> 2-Phospho-D-glycerate. 2-Phospho-D-glycerate <=> 3-Phospho-D-glycerate (R01518, EC 5.4.2.11). Catalysed by 2,3-bisphosphoglycerate-dependent phosphoglycerate mutase: gpm (Lxx18320).
Step 9: 2-Phospho-D-glycerate <=> Phosphoenolpyruvate. 2-Phospho-D-glycerate <=> Phosphoenolpyruvate + H2O (R00658, EC 4.2.1.11). Catalysed by enolase 1/2/3: eno (Lxx17200).
Step 10: Phosphoenolpyruvate => Pyruvate. ATP + Pyruvate <=> ADP + Phosphoenolpyruvate (R00200, EC 2.7.1.40). Catalysed by pyruvate kinase: pyk (Lxx11340).

Reaction sequence 3:
Step 1: Acetyl-CoA + Oxaloacetate <=> Citrate. Citrate + CoA <=> Acetyl-CoA + H2O + Oxaloacetate (R00351, EC 2.3.3.1). Catalysed by citrate synthase: gltA2 (Lxx16220).
Step 2: Citrate => Isocitrate. Citrate <=> cis-Aconitate + H2O (R01325, EC 4.2.1.3). Catalysed by aconitate hydratase A / 2-methylisocitrate dehydratase: Lxx10440. Then: Isocitrate <=> cis-Aconitate + H2O (R01900, EC 4.2.1.3). Catalysed by aconitate hydratase A / 2-methylisocitrate dehydratase: Lxx10440. Alternatively: Citrate <=> Isocitrate (R01324, EC 4.2.1.3). Catalysed by aconitate hydratase A / 2-methylisocitrate dehydratase: Lxx10440.
Step 3: Isocitrate => 2-Oxoglutarate. Isocitrate + NADP+ <=> Oxalosuccinate + NADPH + H+ (R01899, EC 1.1.1.42). Catalysed by isocitrate dehydrogenase: icd (Lxx19490). Then: Oxalosuccinate <=> 2-Oxoglutarate + CO2 (R00268, EC 1.1.1.42). Catalysed by isocitrate dehydrogenase: icd. Alternatively: Isocitrate + NADP+ <=> 2-Oxoglutarate + CO2 + NADPH + H+ (R00267, EC 1.1.1.42). Catalysed by isocitrate dehydrogenase: icd.
Step 4: 2-Oxoglutarate + Enzyme N6-(lipoyl)lysine => [Dihydrolipoyllysine-residue succinyltransferase] S-succinyldihydrolipoyllysine. 2-Oxoglutarate + Thiamin diphosphate <=> 3-Carboxy-1-hydroxypropyl-ThPP + CO2 (R00621, EC 1.2.4.2). Catalysed by multifunctional 2-oxoglutarate metabolism enzyme: sucA (Lxx19140). Then: 3-Carboxy-1-hydroxypropyl-ThPP + Enzyme N6-(lipoyl)lysine <=> [Dihydrolipoyllysine-residue succinyltransferase] S-succinyldihydrolipoyllysine + Thiamin diphosphate (R03316, EC 1.2.4.2). Catalysed by multifunctional 2-oxoglutarate metabolism enzyme: sucA. Alternatively: 2-Oxoglutarate + Enzyme N6-(lipoyl)lysine <=> [Dihydrolipoyllysine-residue succinyltransferase] S-succinyldihydrolipoyllysine + CO2 (R01700, EC 1.2.4.2). Catalysed by multifunctional 2-oxoglutarate metabolism enzyme: sucA.
Step 5: [Dihydrolipoyllysine-residue succinyltransferase] S-succinyldihydrolipoyllysine => Succinyl-CoA + Enzyme N6-(dihydrolipoyl)lysine. Succinyl-CoA + Enzyme N6-(dihydrolipoyl)lysine <=> CoA + [Dihydrolipoyllysine-residue succinyltransferase] S-succinyldihydrolipoyllysine (R02570, EC 2.3.1.61). Catalysed by multifunctional 2-oxoglutarate metabolism enzyme: sucA.
Step 6: Enzyme N6-(dihydrolipoyl)lysine => Enzyme N6-(lipoyl)lysine. Enzyme N6-(dihydrolipoyl)lysine + NAD+ <=> Enzyme N6-(lipoyl)lysine + NADH + H+ (R07618, EC 1.8.1.4). Catalysed by dihydrolipoyl dehydrogenase: Lxx10150.
Step 7: Succinyl-CoA <=> Succinate. ATP + Succinate + CoA <=> ADP + Orthophosphate + Succinyl-CoA (R00405, EC 6.2.1.5). Catalysed by succinyl-CoA synthetase alpha subunit: sucD (Lxx19700); succinyl-CoA synthetase beta subunit: sucC (Lxx19720).
Step 8: Succinate <=> Fumarate. Quinone + Succinate <=> Hydroquinone + Fumarate (R02164, EC 1.3.5.1). Catalysed by succinate dehydrogenase flavoprotein subunit: sdhA (Lxx04520); succinate dehydrogenase iron-sulfur subunit: sdhB (Lxx04510); succinate dehydrogenase cytochrome b subunit: sdhC (Lxx04540); succinate dehydrogenase membrane anchor subunit: sdhD (Lxx04530).
Step 9: Fumarate <=> (S)-Malate. (S)-Malate <=> Fumarate + H2O (R01082, EC 4.2.1.2). Catalysed by fumarate hydratase, class II: Lxx16800.
Step 10: (S)-Malate => Oxaloacetate. (S)-Malate + Quinone <=> Oxaloacetate + Hydroquinone (R00361, EC 1.1.5.4). Catalysed by malate dehydrogenase (quinone): mqoA (Lxx03470).

Reaction sequence 4:
Step 1: 3-Phospho-D-glycerate => 3-Phosphonooxypyruvate. 3-Phospho-D-glycerate + NAD+ <=> 3-Phosphonooxypyruvate + NADH + H+ (R01513, EC 1.1.1.95). Catalysed by D-3-phosphoglycerate dehydrogenase / 2-oxoglutarate reductase: serA (Lxx13140).
Step 2: 3-Phosphonooxypyruvate => O-Phospho-L-serine. O-Phospho-L-serine + 2-Oxoglutarate <=> 3-Phosphonooxypyruvate + L-Glutamate (R04173, EC 2.6.1.52). Catalysed by phosphoserine aminotransferase: serC (Lxx17890).
Step 3: O-Phospho-L-serine => L-Serine. O-Phospho-L-serine + H2O <=> L-Serine + Orthophosphate (R00582, EC 3.1.3.3). Catalysed by phosphoserine phosphatase: serB (Lxx11750).

Reaction sequence 5:
Step 1: Acetyl-CoA <=> Acetyl phosphate. Acetyl-CoA + Orthophosphate <=> CoA + Acetyl phosphate (R00230, EC 2.3.1.8). Catalysed by phosphate acetyltransferase: pta (Lxx03410).
Step 2: Acetyl phosphate <=> Acetate. ATP + Acetate <=> ADP + Acetyl phosphate (R00315, EC 2.7.2.1). Catalysed by acetate kinase: ackA (Lxx03420).

Reaction sequence 6 (genes listed for only part of it):
Step 1: CO2 + D-Ribulose 1,5-bisphosphate => 3-Phospho-D-glycerate. Reaction R00024. No gene is listed for this step.
Step 2: 3-Phospho-D-glycerate <=> 3-Phospho-D-glyceroyl phosphate. Reaction R01512 (Lxx11530), as in step 7 of reaction sequence 2.
Step 3: 3-Phospho-D-glyceroyl phosphate <=> D-Glyceraldehyde 3-phosphate. Reaction R01061 (gap), as in step 6 of reaction sequence 2.
Step 4: D-Glyceraldehyde 3-phosphate <=> Glycerone phosphate. Reaction R01015 (tpiA), as in step 5 of reaction sequence 2.
Step 5: D-Glyceraldehyde 3-phosphate + Glycerone phosphate <=> D-Fructose 1,6-bisphosphate. Reaction R01068 (fba, agaY), as in step 4 of reaction sequence 2.
Step 6: D-Fructose 1,6-bisphosphate => D-Fructose 6-phosphate. D-Fructose 1,6-bisphosphate + H2O <=> D-Fructose 6-phosphate + Orthophosphate (R00762, EC 3.1.3.11). Catalysed by fructose-1,6-bisphosphatase II: Lxx16670.
Step 7: D-Fructose 6-phosphate + D-Glyceraldehyde 3-phosphate <=> D-Erythrose 4-phosphate + D-Xylulose 5-phosphate. Reaction R01067 (tktA1), as in step 8 of reaction sequence 1.
Step 8: D-Erythrose 4-phosphate + Glycerone phosphate => Sedoheptulose 1,7-bisphosphate. Sedoheptulose 1,7-bisphosphate <=> Glycerone phosphate + D-Erythrose 4-phosphate (R01829, EC 4.1.2.13). Catalysed by fructose-bisphosphate aldolase, class II: fba, agaY.
Step 9: From the product of step 7: D-Erythrose 4-phosphate + D-Fructose 6-phosphate <=> Sedoheptulose 7-phosphate + D-Glyceraldehyde 3-phosphate. Reaction R08575 (tal2), as in step 7 of reaction sequence 1.
Step 10: From the product of step 8: Sedoheptulose 1,7-bisphosphate => Sedoheptulose 7-phosphate. Reaction R01845. No gene is listed for this step.
Step 11: Sedoheptulose 7-phosphate + D-Glyceraldehyde 3-phosphate <=> D-Ribose 5-phosphate + D-Xylulose 5-phosphate. Reaction R01641 (tktA1), as in step 6 of reaction sequence 1.
Step 12: D-Ribose 5-phosphate <=> D-Ribulose 5-phosphate. Reaction R01056 (rpiB), as in step 5 of reaction sequence 1.
Step 13: From the product of step 11: D-Xylulose 5-phosphate <=> D-Ribulose 5-phosphate. Reaction R01529 (Lxx11200), as in step 4 of reaction sequence 1.
Step 14: D-Ribulose 5-phosphate => D-Ribulose 1,5-bisphosphate. Reaction R01523. No gene is listed for this step.

Further reactions:
* Acetyl-CoA => Malonyl-CoA. ATP + Acetyl-CoA + HCO3- <=> ADP + Orthophosphate + Malonyl-CoA (R00742, EC 6.4.1.2). Catalysed by acetyl-CoA/propionyl-CoA/long-chain acyl-CoA carboxylase, biotin carboxylase, biotin carboxyl carrier protein: accC (Lxx04730).
* Propanoyl-CoA => (S)-Methylmalonyl-CoA. ATP + Propanoyl-CoA + HCO3- <=> ADP + Orthophosphate + (S)-Methylmalonyl-CoA (R01859, EC 6.4.1.3). Catalysed by acetyl-CoA/propionyl-CoA/long-chain acyl-CoA carboxylase, biotin carboxylase, biotin carboxyl carrier protein: accC; propionyl-CoA/long-chain acyl-CoA carboxylase carboxyl transferase subunit: pccB (Lxx04810).
* Acetoacetyl-CoA <=> Acetyl-CoA. 2 Acetyl-CoA <=> CoA + Acetoacetyl-CoA (R00238, EC 2.3.1.9). Catalysed by acetyl-CoA C-acetyltransferase: yhfS (Lxx20900).
* Pyruvate => Oxaloacetate. ATP + Pyruvate + HCO3- <=> ADP + Orthophosphate + Oxaloacetate (R00344, EC 6.4.1.1). Catalysed by pyruvate carboxylase: pycA (Lxx15470).
* Hydrogen peroxide => Oxygen. 2 Hydrogen peroxide <=> Oxygen + 2 H2O (R00009, EC 1.11.1.6). Catalysed by catalase: katA (Lxx02780).
* Glycine => L-Serine. 5,10-Methylenetetrahydrofolate + Glycine + H2O <=> Tetrahydrofolate + L-Serine (R00945, EC 2.1.2.1). Catalysed by glycine hydroxymethyltransferase: glyA (Lxx18640).
* Glycine => Ammonia. Glycine + Tetrahydrofolate + NAD+ <=> 5,10-Methylenetetrahydrofolate + Ammonia + CO2 + NADH + H+ (R01221, EC 1.4.1.27). Catalysed by dihydrolipoyl dehydrogenase: Lxx10150.
* 10-Formyltetrahydrofolate => 5,10-Methenyltetrahydrofolate. 5,10-Methenyltetrahydrofolate + H2O <=> 10-Formyltetrahydrofolate + H+ (R01655, EC 3.5.4.9). Catalysed by methylenetetrahydrofolate dehydrogenase (NADP+) / methenyltetrahydrofolate cyclohydrolase: folD (Lxx18630).
* 5,10-Methenyltetrahydrofolate => 5,10-Methylenetetrahydrofolate. 5,10-Methylenetetrahydrofolate + NADP+ <=> 5,10-Methenyltetrahydrofolate + NADPH (R01220, EC 1.5.1.5). Catalysed by methylenetetrahydrofolate dehydrogenase (NADP+) / methenyltetrahydrofolate cyclohydrolase: folD.
* Propanoyl-CoA => Propenoyl-CoA. Propanoyl-CoA + Oxygen <=> Propenoyl-CoA + Hydrogen peroxide (R12356, EC 1.3.3.6). Catalysed by acyl-CoA oxidase: acx2 (Lxx21820).
* 2-Dehydro-3-deoxy-D-gluconate => 2-Dehydro-3-deoxy-6-phospho-D-gluconate. ATP + 2-Dehydro-3-deoxy-D-gluconate <=> ADP + 2-Dehydro-3-deoxy-6-phospho-D-gluconate (R01541, EC 2.7.1.45). Catalysed by 2-dehydro-3-deoxygluconokinase: kdgK (Lxx00610).
* Dihydrolipoylprotein => Lipoylprotein. Dihydrolipoylprotein + NAD+ <=> Lipoylprotein + NADH + H+ (R03815, EC 1.8.1.4). Catalysed by dihydrolipoyl dehydrogenase: Lxx10150.
* L-Serine => O-Acetyl-L-serine. L-Serine + Acetyl-CoA <=> O-Acetyl-L-serine + CoA (R00586, EC 2.3.1.30). Catalysed by serine O-acetyltransferase: cysE (Lxx06920).
* D-Ribose 5-phosphate <=> 5-Phospho-alpha-D-ribose 1-diphosphate. ATP + D-Ribose 5-phosphate <=> AMP + 5-Phospho-alpha-D-ribose 1-diphosphate (R01049, EC 2.7.6.1). Catalysed by ribose-phosphate pyrophosphokinase: psrA (Lxx17420).
* (Z)-But-2-ene-1,2,3-tricarboxylate <=> (2S,3R)-3-Hydroxybutane-1,2,3-tricarboxylate. (2S,3R)-3-Hydroxybutane-1,2,3-tricarboxylate <=> (Z)-But-2-ene-1,2,3-tricarboxylate + H2O (R04425, EC 4.2.1.99). Catalysed by aconitate hydratase A / 2-methylisocitrate dehydratase: Lxx10440.
* Pyruvate => Acetyl-CoA. Pyruvate + CoA + NAD+ <=> Acetyl-CoA + CO2 + NADH + H+ (R00209, EC 1.2.1.104). Catalysed by pyruvate dehydrogenase E1 component: aceE (Lxx12700); dihydrolipoyl dehydrogenase: Lxx10150; pyruvate dehydrogenase E2 component (dihydrolipoyllysine-residue acetyltransferase): pdhB (Lxx10140).
* Butanoyl-CoA => Crotonoyl-CoA. Butanoyl-CoA + FAD <=> FADH2 + Crotonoyl-CoA (R01175, EC 1.3.3.6). Catalysed by acyl-CoA oxidase: acx2.
* 2-Oxoglutarate => Succinyl-CoA. 2-Oxoglutarate + CoA + NAD+ <=> Succinyl-CoA + CO2 + NADH + H+ (R08549, EC 1.2.1.105). Catalysed by dihydrolipoyl dehydrogenase: Lxx10150; multifunctional 2-oxoglutarate metabolism enzyme: sucA.
* alpha-D-Glucose 6-phosphate <=> beta-D-Fructose 6-phosphate (R02740, EC 5.3.1.9). Catalysed by glucose-6-phosphate isomerase: pgiA.
* L-Serine => Ammonia + Pyruvate. L-Serine <=> Pyruvate + Ammonia (R00220, EC 4.3.1.19). Catalysed by threonine dehydratase: ilvA (Lxx16900).

Other genes on the map:
* prpB (Lxx01280): phosphonomutase [K03417; EC 4.1.3.30]

This pathway is Carbon metabolism - Leifsonia xyli subsp. xyli CTCB07.
KEGG pathway lxx01200
Class: Pathway map

Modules complete in this genome:
* Serine biosynthesis, glycerate-3P => serine (M00020)
* Citrate cycle, first carbon oxidation, oxaloacetate => 2-oxoglutarate (M00010)
* Citrate cycle, second carbon oxidation, 2-oxoglutarate => oxaloacetate (M00011)
* Glycolysis, core module involving three-carbon compounds (M00002)
* Pentose phosphate pathway (Pentose phosphate cycle) (M00004)
* PRPP biosynthesis, ribose-5P => PRPP (M00005)
* Pentose phosphate pathway, oxidative phase, glucose-6P => ribulose-5P (M00006)
* Glycolysis (Embden-Meyerhof pathway), glucose => pyruvate (M00001)
* Pentose phosphate pathway, non-oxidative phase, fructose-6P => ribose-5P (M00007)
* Citrate cycle (TCA cycle, Krebs cycle) (M00009)
* Phosphate acetyltransferase-acetate kinase pathway, acetyl-CoA => acetate (M00579)
* Pyruvate oxidation, pyruvate => acetyl-CoA (M00307)
